Path2Models BMID000000142284: Limonene and pinene degradation
Organism: Streptomyces cattleya (strain ATCC 35852 / DSM 46488 / JCM 4925 / NBRC 14057 / NRRL 8057)
18 reactions and 10 genes.
The model assigns no subsystems; reactions are grouped by the KEGG pathway of their KEGG reaction, so a group may be only a fragment of its pathway. Arrows are two-way because the pipeline did not curate directions.

- 3-Hydroxy-2,6-dimethyl-5-methylene-heptanoyl-CoA ⇌ trans-2-Methyl-5-isopropylhexa-2,5-dienoyl-CoA + H2O in the intracellular. trans-2-Methyl-5-isopropylhexa-2,5-dienoyl-CoA hydro-lyase (EC 4.2.1.17), encoded by SCATT_07560 or SCATT_49140 or SCATT_50990 or SCATT_54490 or SCATT_56180 or SCATT_56240 or SCATT_p09830. KEGG R06412.
- 3-Hydroxy-2,6-dimethyl-5-methylene-heptanoyl-CoA ⇌ cis-2-Methyl-5-isopropylhexa-2,5-dienoyl-CoA + H2O in the intracellular. cis-2-Methyl-5-isopropylhexa-2,5-dienoyl-CoA hydro-lyase (EC 4.2.1.17), encoded by SCATT_07560 or SCATT_49140 or SCATT_50990 or SCATT_54490 or SCATT_56180 or SCATT_56240 or SCATT_p09830. KEGG R06411.
- H2O + (3S,6S)-6-isopropenyl-3-methyloxepan-2-one ⇌ H(+) + (5S)-6-hydroxy-5-isopropenyl-2-methylhexanoate in the intracellular. monoterpene epsilon-lactone hydrolase (EC 3.1.1.83), no gene assigned. KEGG R06393.
- H2O + (4S,7R)-4-isopropenyl-7-methyloxepan-2-one ⇌ H(+) + (3S,6R)-6-hydroxy-3-isopropenylheptanoate in the intracellular. 4-isopropenyl-7-methyloxepan-2-one lactonohydrolase (EC 1.14.13.105, 3.1.1.83), no gene assigned. KEGG R06392.
- (S)-carvone + AH2 ⇌ (1R,4S)-isodihydrocarvone + an oxidized electron acceptor in the intracellular. carvone reductase (EC 1.3.99.25), no gene assigned. KEGG R06372.
- (1R,4S)-isodihydrocarvone ⇌ (1S,4S)-dihydrocarvone in the intracellular. R06381, no gene assigned. KEGG R06381.
- H2O + NADP(+) + (3S,6S)-6-isopropenyl-3-methyloxepan-2-one ⇌ H(+) + (1S,4S)-dihydrocarvone + dioxygen + NADPH in the intracellular. NADPH:oxygen oxidoreductase (EC 1.14.13.105), no gene assigned. KEGG R06389.
- H(+) + NADH(2-) + (1S,4S)-dihydrocarvone ⇌ (1S,2R,4S)-neodihydrocarveol + NAD(+) in the intracellular. menth-8-en-2-ol:NAD+ oxidoreductase (EC 1.1.1.296), no gene assigned. KEGG R06385.
- H2O + (4R)-limonene 1beta,2beta-epoxide + NAD(+) ⇌ H(+) + NADH(2-) + dioxygen + (4R)-limonene in the intracellular. limonene 1,2-monooxygenase (EC 1.14.13.107), encoded by SCATT_01270. KEGG R06398.
- H2O + (4R)-limonene 1beta,2beta-epoxide + NADP(+) ⇌ H(+) + dioxygen + NADPH + (4R)-limonene in the intracellular. limonene,NADPH:oxygen oxidoreductase (EC 1.14.13.107), encoded by SCATT_01270 or MetaCyc_GJCM_119_MONOMER. KEGG R09393.
- H2O + a (4S)-1,2-epoxymenth-8-ene + NAD(+) ⇌ H(+) + NADH(2-) + dioxygen + (4S)-limonene in the intracellular. (S)-limonene,NADH:oxygen oxidoreductase (EC 1.14.13.107), encoded by SCATT_01270. KEGG R09385.
- H2O + NADP(+) + a (4S)-1,2-epoxymenth-8-ene ⇌ H(+) + dioxygen + NADPH + (4S)-limonene in the intracellular. (S)-limonene,NADPH:oxygen oxidoreductase (EC 1.14.13.107), encoded by SCATT_01270 or MetaCyc_GJCM_119_MONOMER. KEGG R09389.
- H2O + (4S,7R)-4-isopropenyl-7-methyloxepan-2-one + NADP(+) ⇌ H(+) + (1R,4S)-isodihydrocarvone + dioxygen + NADPH in the intracellular. NADPH:oxygen oxidoreductase (EC 1.14.13.105), no gene assigned. KEGG R06387.
- (1R,2R,4S)-isodihydrocarveol + NAD(+) ⇌ H(+) + NADH(2-) + (1R,4S)-isodihydrocarvone in the intracellular. menth-8-en-2-ol:NAD+ oxidoreductase (EC 1.1.1.296), no gene assigned. KEGG R06377.
- H(+) + NADH(2-) + (1R,4S)-isodihydrocarvone ⇌ (1R,2S,4S)-neoisodihydrocarveol + NAD(+) in the intracellular. menth-8-en-2-ol:NAD+ oxidoreductase (EC 1.1.1.296), no gene assigned. KEGG R06379.
- H(+) + NADH(2-) + (1S,4S)-dihydrocarvone ⇌ (1S,2S,4S)-dihydrocarveol + NAD(+) in the intracellular. menth-8-en-2-ol:NAD+ oxidoreductase (EC 1.1.1.296), no gene assigned. KEGG R06383.
- H(+) + NADH(2-) + (S)-carvone ⇌ (1R,5S)-carveol + NAD(+) in the intracellular. (+)-trans-carveol: NAD+ oxidoreductase (EC 1.1.1.275), encoded by MetaCyc_GJCM_132_MONOMER. KEGG R06117.
- H(+) + (-)-carvone + NADPH ⇌ (-)-trans-carveol + NADP(+) in the intracellular. (-)-trans-Carveol:NADP+ oxidoreductase (EC 1.1.1.243), encoded by MetaCyc_GJCM_132_MONOMER. KEGG R03114.

Genes: SCATT_01270, MetaCyc_GJCM_119_MONOMER, SCATT_07560, SCATT_49140, SCATT_50990, SCATT_54490, SCATT_56180, SCATT_56240, SCATT_p09830, MetaCyc_GJCM_132_MONOMER